Cardiolipin Biosynthesis CL(14:0/i-14:0/a-21:0/i-22:0) (SMP0203153, PW204846)

Organism: Homo sapiens
Category: Metabolite Pathway / Metabolic

Summary:
Cardiolipin (CL) is an important component of the inner mitochondrial membrane where it constitutes about 20% of the total lipid composition. It is essential for the optimal function of numerous enzymes that are involved in mitochondrial energy metabolism (Wikipedia). Cardiolipin biosynthesis occurs mainly in the mitochondria, but there also exists an alternative synthesis route for CDP-diacylglycerol that takes place in the endoplasmic reticulum. This second route may supplement this pathway. All membrane-localized enzymes are coloured dark green in the image. First, dihydroxyacetone phosphate (or glycerone phosphate) from glycolysis is used by the cytosolic enzyme glycerol-3-phosphate dehydrogenase [NAD(+)] to synthesize sn-glycerol 3-phosphate. Second, the mitochondrial outer membrane enzyme glycerol-3-phosphate acyltransferase esterifies an acyl-group to the sn-1 position of sn-glycerol 3-phosphate to form 1-acyl-sn-glycerol 3-phosphate (lysophosphatidic acid or LPA). Third, the enzyme 1-acyl-sn-glycerol-3-phosphate acyltransferase converts LPA into phosphatidic acid (PA or 1,2-diacyl-sn-glycerol 3-phosphate) by esterifying an acyl-group to the sn-2 position of the glycerol backbone. PA is then transferred to the inner mitochondrial membrane to continue cardiolipin synthesis. Fourth, magnesium-dependent phosphatidate cytidylyltransferase catalyzes the conversion of PA into CDP-diacylglycerol. Fifth, CDP-diacylglycerol--glycerol-3-phosphate 3-phosphatidyltransferase synthesizes phosphatidylglycerophosphate (PGP). Sixth, phosphatidylglycerophosphatase and protein-tyrosine phosphatase dephosphorylates PGP to form phosphatidylglycerol (PG). Last, cardiolipin synthase catalyzes the synthesis of cardiolipin by transferring a phosphatidyl group from a second CDP-diacylglycerol to PG. It requires a divalent metal cation cofactor.

Reactions among these elements:
1. Dihydroxyacetone phosphate + NADH => Glycerol 3-phosphate + NAD; enzyme: Glycerol-3-phosphate dehydrogenase [NAD(+)], cytoplasmic (GPD1)
2. Tetradecanoyl-CoA  + Glycerol 3-phosphate => Coenzyme A + LysoPA(14:0/0:0); enzyme: Glycerol-3-phosphate acyltransferase (GPAM), glycerol-3-phosphate acyltransferase

Proteins:
Glycerol-3-phosphate dehydrogenase [NAD(+)], cytoplasmic (GPD1, P21695); 1-Acyl-sn-glycerol-3-phosphate acyltransferase epsilon (AGPAT5, Q9NUQ2); Phosphatidate cytidylyltransferase 2 (CDS2, O95674); CDP-diacylglycerol--glycerol-3-phosphate 3-phosphatidyltransferase, mitochondrial (PGS1, Q32NB8); Phosphatidylglycerophosphatase and protein-tyrosine phosphatase 1 (PTPMT1, Q8WUK0); Cardiolipin synthase (CRLS1, Q9UJA2); Glycerol-3-phosphate acyltransferase

Genes in the diagram:
GPAM

Metabolites:
CDP-DG(a-21:0/i-22:0); Coenzyme A; Cytidine monophosphate; Cytidine triphosphate; Dihydroxyacetone phosphate; Glycerol 3-phosphate; Hydrogen Ion; Isotetradecanoyl-CoA; LysoPA(14:0/0:0); NAD; NADH; PG(16:0/16:0); Phosphate; Pyrophosphate; Tetradecanoyl-CoA ; Water

References:
PMID 16678169, PMID 21173190, PMID 22409430, PMID 16460752, PMID 24549054, PMID 7772607, PMID 14702039, PMID 17974005